MJR8396C (wtscott31/megasphaera-mjr8396c-gem): beta-D-glucuronide and D-glucuronate degradation
Organism: an organism or community that the file does not name
4 reactions and 1 gene.

- Glucuronate <-> D-Fructuronate in the cytosol. D-glucuronate aldose-ketose-isomerase (EC 5.3.1.12), encoded by KQ958161_1_55. KEGG R01482; MetaNetX MNXR100468.
- beta-D-Glucuronic acid <-> D-Fructuronate in the cytosol. D-glucuronate aldose-ketose-isomerase (EC 5.3.1.12), encoded by KQ958161_1_55.
- D-Galacturonate <-> D-Tagaturonate in the cytosol. D-Galacturonate aldose-ketose-isomerase (EC 5.3.1.12), encoded by KQ958161_1_55. KEGG R01983; MetaNetX MNXR100469.
- galacturonate <-> D-Tagaturonate in the cytosol. D-Galacturonate aldose-ketose-isomerase (EC 5.3.1.12), encoded by KQ958161_1_55.